# Metabolic pathways - Mycobacterium sp. MCS (part 5 of 10)
KEGG pathway mmc01100
Organism: Mycobacterium sp. MCS (Prokaryotes > Bacteria > Actinomycetota > Mycobacterium)
Projected from a reference pathway through KEGG orthologs, so not all of it need apply to this organism.

Tetrahydrofolate biosynthesis, GTP => THF (module M00126, partly present)
Step 7: 7,8-Dihydroneopterin <=> 6-(Hydroxymethyl)-7,8-dihydropterin. 7,8-Dihydroneopterin <=> Glycolaldehyde + 6-(Hydroxymethyl)-7,8-dihydropterin (R03504, EC 4.1.2.25). Catalysed by 7,8-dihydroneopterin aldolase/epimerase/oxygenase: Mmcs_4767.
Step 8: 6-(Hydroxymethyl)-7,8-dihydropterin <=> 6-Hydroxymethyl-7,8-dihydropterin diphosphate. ATP + 6-(Hydroxymethyl)-7,8-dihydropterin <=> AMP + 6-Hydroxymethyl-7,8-dihydropterin diphosphate (R03503, EC 2.7.6.3). Catalysed by 2-amino-4-hydroxy-6-hydroxymethyldihydropteridine diphosphokinase: Mmcs_4766.
Step 9: From the product of step 7: 6-(Hydroxymethyl)-7,8-dihydropterin <=> Dihydropteroate. 6-(Hydroxymethyl)-7,8-dihydropterin + 4-Aminobenzoate <=> Dihydropteroate + H2O (R03066, EC 2.5.1.15). Catalysed by dihydropteroate synthase: Mmcs_4006, Mmcs_4768.
Step 10: From the product of step 8: 6-Hydroxymethyl-7,8-dihydropterin diphosphate <=> Dihydropteroate. 6-Hydroxymethyl-7,8-dihydropterin diphosphate + 4-Aminobenzoate <=> Diphosphate + Dihydropteroate (R03067, EC 2.5.1.15). Catalysed by dihydropteroate synthase: Mmcs_4006, Mmcs_4768.
Step 11: Dihydropteroate <=> Dihydrofolate. ATP + Dihydropteroate + L-Glutamate <=> ADP + Orthophosphate + Dihydrofolate (R02237, EC 6.3.2.12, 6.3.2.17). Catalysed by dihydrofolate synthase / folylpolyglutamate synthase: Mmcs_3557.
Step 12: Dihydrofolate <=> Tetrahydrofolate. Tetrahydrofolate + NAD+ <=> Dihydrofolate + NADH + H+ (R00936, EC 1.5.1.3). Catalysed by dihydrofolate reductase: Mmcs_2113. Alternatively: Tetrahydrofolate + NADP+ <=> Dihydrofolate + NADPH + H+ (R00939, EC 1.5.1.3). Catalysed by dihydrofolate reductase: Mmcs_2113.

Cobalamin biosynthesis, aerobic, uroporphyrinogen III => precorrin 2 => cobyrinate a,c-diamide (module M00925, partly present)
Step 1: Uroporphyrinogen III <=> Precorrin 2. Reaction R03194 (Mmcs_2074, Mmcs_0678), as in step 6 of module M00846.
Step 2: Precorrin 2 <=> Precorrin 3A. S-Adenosyl-L-methionine + Precorrin 2 <=> S-Adenosyl-L-homocysteine + Precorrin 3A + H+ (R03948, EC 2.1.1.130). Catalysed by precorrin-2 C20-methyltransferase / precorrin-3B C17-methyltransferase: Mmcs_2487.
Step 3: Precorrin 3A <=> Precorrin 3B. Precorrin 3A + Oxygen + NADH + H+ <=> Precorrin 3B + NAD+ + H2O (R05217, EC 1.14.13.83). Catalysed by precorrin-3B synthase: Mmcs_2489.
Step 4: Precorrin 3B <=> Precorrin 4. S-Adenosyl-L-methionine + Precorrin 3B <=> S-Adenosyl-L-homocysteine + Precorrin 4 (R05180, EC 2.1.1.131). Catalysed by precorrin-2 C20-methyltransferase / precorrin-3B C17-methyltransferase: Mmcs_2487.
Step 5: Precorrin 4 <=> Precorrin 5. S-Adenosyl-L-methionine + Precorrin 4 <=> S-Adenosyl-L-homocysteine + Precorrin 5 (R05181, EC 2.1.1.133). Catalysed by precorrin-4/cobalt-precorrin-4 C11-methyltransferase: Mmcs_2484.
Step 6: Precorrin 5 <=> Precorrin 6X. Precorrin 6X + Acetate + S-Adenosyl-L-homocysteine <=> Precorrin 5 + S-Adenosyl-L-methionine + H2O (R05219, EC 2.1.1.152). Catalysed by precorrin-6A synthase: Mmcs_4338.
Step 7: Precorrin 6X <=> Precorrin 6Y. Precorrin 6Y + NADP+ <=> Precorrin 6X + NADPH + H+ (R05150, EC 1.3.1.54). Catalysed by precorrin-6A/cobalt-precorrin-6A reductase: Mmcs_2485.
Step 8: Precorrin 6Y <=> Precorrin 8X. 2 S-Adenosyl-L-methionine + Precorrin 6Y <=> 2 S-Adenosyl-L-homocysteine + Precorrin 8X + CO2 (R05149, EC 2.1.1.132). Catalysed by precorrin-6B C5,15-methyltransferase / cobalt-precorrin-6B C5,C15-methyltransferase: Mmcs_2483.
Step 9: Precorrin 8X <=> Hydrogenobyrinate (R05177, EC 5.4.99.61). Catalysed by precorrin-8X/cobalt-precorrin-8 methylmutase: Mmcs_2488.
Step 10: Hydrogenobyrinate <=> Hydrogenobyrinate a,c diamide. Hydrogenobyrinate + 2 L-Glutamine + 2 ATP + 2 H2O <=> Hydrogenobyrinate a,c diamide + 2 Orthophosphate + 2 L-Glutamate + 2 ADP (R05224, EC 6.3.5.9). Catalysed by cobyrinic acid a,c-diamide synthase: Mmcs_2073.
Step 11: Hydrogenobyrinate a,c diamide <=> Cob(II)yrinate a,c diamide. Hydrogenobyrinate a,c diamide + Cobalt ion + ATP + H2O <=> Cob(II)yrinate a,c diamide + Orthophosphate + ADP + H+ (R05227, EC 6.6.1.2). Catalysed by cobaltochelatase CobN: Mmcs_2496.

Heme biosynthesis, plants and bacteria, glutamate => heme (module M00121, partly present)
Step 1: L-Glutamate <=> L-Glutamyl-tRNA(Glu). tRNA(Glu) + L-Glutamate + ATP <=> L-Glutamyl-tRNA(Glu) + Diphosphate + AMP (R05578, EC 6.1.1.17). Catalysed by glutamyl-tRNA synthetase: Mmcs_1919, Mmcs_4941.
Step 2: L-Glutamyl-tRNA(Glu) <=> (S)-4-Amino-5-oxopentanoate. Reaction R04109 (Mmcs_0676), as in step 1 of module M00926.
Step 3: (S)-4-Amino-5-oxopentanoate <=> 5-Aminolevulinate. Reaction R02272 (Mmcs_0690), as in step 2 of module M00926.
Step 4: 5-Aminolevulinate <=> Porphobilinogen. Reaction R00036 (Mmcs_0679), as in step 3 of module M00926.
Step 5: Porphobilinogen <=> Hydroxymethylbilane. Reaction R00084 (Mmcs_0677), as in step 4 of module M00926.
Step 6: Hydroxymethylbilane <=> Uroporphyrinogen III. Reaction R03165 (Mmcs_0263, Mmcs_0678), as in step 5 of module M00926.
Step 7: Uroporphyrinogen III <=> Coproporphyrinogen III. Reaction R03197 (Mmcs_2212), as in step 6 of module M00926.
Step 8: Coproporphyrinogen III <=> Protoporphyrinogen IX. Reaction R03220 or R06895. No gene is listed for this step.
Step 9: Protoporphyrinogen IX <=> Protoporphyrin. Protoporphyrinogen IX + 3 Oxygen <=> Protoporphyrin + 3 Hydrogen peroxide (R03222, EC 1.3.3.4). Catalysed by protoporphyrinogen/coproporphyrinogen III oxidase: Mmcs_2213.
Step 10: Protoporphyrin <=> Heme. Protoporphyrin + Fe2+ <=> Heme + 2 H+ (R00310, EC 4.98.1.1). Catalysed by protoporphyrin/coproporphyrin ferrochelatase: Mmcs_2458.

Riboflavin biosynthesis, plants and bacteria, GTP => riboflavin/FMN/FAD (module M00125, partly present)
Step 1: GTP <=> 2,5-Diamino-6-(5-phospho-D-ribosylamino)pyrimidin-4(3H)-one. GTP + 4 H2O <=> Formate + 2,5-Diamino-6-(5-phospho-D-ribosylamino)pyrimidin-4(3H)-one + 2 Orthophosphate (R00425, EC 3.5.4.25). Catalysed by 3,4-dihydroxy 2-butanone 4-phosphate synthase / GTP cyclohydrolase II: Mmcs_2390.
Step 2: 2,5-Diamino-6-(5-phospho-D-ribosylamino)pyrimidin-4(3H)-one <=> 5-Amino-6-(5'-phosphoribosylamino)uracil. 2,5-Diamino-6-(5-phospho-D-ribosylamino)pyrimidin-4(3H)-one + H2O <=> 5-Amino-6-(5'-phosphoribosylamino)uracil + Ammonia (R03459, EC 3.5.4.26). Catalysed by diaminohydroxyphosphoribosylaminopyrimidine deaminase / 5-amino-6-(5-phosphoribosylamino)uracil reductase: Mmcs_2386.
Step 3: 5-Amino-6-(5'-phosphoribosylamino)uracil <=> 5-Amino-6-(5'-phospho-D-ribitylamino)uracil. 5-Amino-6-(5'-phospho-D-ribitylamino)uracil + NADP+ <=> 5-Amino-6-(5'-phosphoribosylamino)uracil + NADPH + H+ (R03458, EC 1.1.1.193). Catalysed by diaminohydroxyphosphoribosylaminopyrimidine deaminase / 5-amino-6-(5-phosphoribosylamino)uracil reductase: Mmcs_2386.
Step 4: 5-Amino-6-(5'-phospho-D-ribitylamino)uracil <=> 5-Amino-6-(1-D-ribitylamino)uracil. Reaction R07280. No gene is listed for this step.
Step 5: New starting compound: D-Ribulose 5-phosphate <=> L-3,4-Dihydroxybutan-2-one 4-phosphate. D-Ribulose 5-phosphate <=> L-3,4-Dihydroxybutan-2-one 4-phosphate + Formate (R07281, EC 4.1.99.12). Catalysed by 3,4-dihydroxy 2-butanone 4-phosphate synthase: Mmcs_1537; 3,4-dihydroxy 2-butanone 4-phosphate synthase / GTP cyclohydrolase II: Mmcs_2390.
Step 6: 5-Amino-6-(1-D-ribitylamino)uracil + L-3,4-Dihydroxybutan-2-one 4-phosphate <=> 6,7-Dimethyl-8-(D-ribityl)lumazine. 5-Amino-6-(1-D-ribitylamino)uracil + L-3,4-Dihydroxybutan-2-one 4-phosphate <=> 6,7-Dimethyl-8-(D-ribityl)lumazine + 2 H2O + Orthophosphate (R04457, EC 2.5.1.78). Catalysed by 6,7-dimethyl-8-ribityllumazine synthase: Mmcs_2391.
Step 7: 6,7-Dimethyl-8-(D-ribityl)lumazine <=> Riboflavin. 2 6,7-Dimethyl-8-(D-ribityl)lumazine <=> Riboflavin + 5-Amino-6-(1-D-ribitylamino)uracil (R00066, EC 2.5.1.9). Catalysed by riboflavin synthase: Mmcs_2389.
Step 8: Riboflavin <=> FMN. ATP + Riboflavin <=> ADP + FMN (R00549, EC 2.7.1.26). Catalysed by riboflavin kinase / FMN adenylyltransferase: Mmcs_2098.
Step 9: FMN <=> FAD. ATP + FMN <=> Diphosphate + FAD (R00161, EC 2.7.7.2). Catalysed by riboflavin kinase / FMN adenylyltransferase: Mmcs_2098.

Leucine degradation, leucine => acetoacetate + acetyl-CoA (module M00036, partly present)
Step 1: L-Leucine <=> 4-Methyl-2-oxopentanoate. L-Leucine + 2-Oxoglutarate <=> 4-Methyl-2-oxopentanoate + L-Glutamate (R01090, EC 2.6.1.42). Catalysed by branched-chain amino acid aminotransferase: Mmcs_3308.
Step 2: 4-Methyl-2-oxopentanoate + Enzyme N6-(lipoyl)lysine => [Dihydrolipoyllysine-residue (2-methylpropanoyl)transferase] S-(3-methylbutanoyl)dihydrolipoyllysine. 4-Methyl-2-oxopentanoate + Thiamin diphosphate <=> 3-Methyl-1-hydroxybutyl-ThPP + CO2 (R07601, EC 1.2.4.4). Catalysed by 2-oxoisovalerate dehydrogenase E1 component subunit alpha: Mmcs_3626; 2-oxoisovalerate dehydrogenase E1 component subunit beta: Mmcs_3625; 2-oxoisovalerate dehydrogenase E1 component: Mmcs_1976. Then: 3-Methyl-1-hydroxybutyl-ThPP + Enzyme N6-(lipoyl)lysine <=> [Dihydrolipoyllysine-residue (2-methylpropanoyl)transferase] S-(3-methylbutanoyl)dihydrolipoyllysine + Thiamin diphosphate (R07602, EC 1.2.4.4). Catalysed by 2-oxoisovalerate dehydrogenase E1 component subunit alpha: Mmcs_3626; 2-oxoisovalerate dehydrogenase E1 component subunit beta: Mmcs_3625; 2-oxoisovalerate dehydrogenase E1 component: Mmcs_1976.
Step 3: [Dihydrolipoyllysine-residue (2-methylpropanoyl)transferase] S-(3-methylbutanoyl)dihydrolipoyllysine <=> 3-Methylbutanoyl-CoA + Enzyme N6-(dihydrolipoyl)lysine. 3-Methylbutanoyl-CoA + Enzyme N6-(dihydrolipoyl)lysine <=> CoA + [Dihydrolipoyllysine-residue (2-methylpropanoyl)transferase] S-(3-methylbutanoyl)dihydrolipoyllysine (R04097, EC 2.3.1.168). Catalysed by 2-oxoisovalerate dehydrogenase E2 component (dihydrolipoyl transacylase): Mmcs_3624.
Step 4: Enzyme N6-(dihydrolipoyl)lysine <=> Enzyme N6-(lipoyl)lysine. Reaction R07618 (Mmcs_0631), as in step 6 of module M00009.
Step 5: From the product of step 3: 3-Methylbutanoyl-CoA <=> 3-Methylcrotonyl-CoA. 3-Methylbutanoyl-CoA + FAD <=> 3-Methylcrotonyl-CoA + FADH2 (R04095, EC 1.3.8.7). Catalysed by acyl-CoA dehydrogenase: Mmcs_0098, Mmcs_0212, Mmcs_1503, Mmcs_1586, Mmcs_1603, Mmcs_1900, Mmcs_2520, Mmcs_3181, Mmcs_3735, Mmcs_3740, Mmcs_3744, Mmcs_4305, Mmcs_5107.
Step 6: 3-Methylcrotonyl-CoA <=> 3-Methylglutaconyl-CoA. ATP + 3-Methylcrotonyl-CoA + HCO3- <=> ADP + Orthophosphate + 3-Methylglutaconyl-CoA (R04138, EC 6.4.1.4). Catalysed by 3-methylcrotonyl-CoA carboxylase alpha subunit: Mmcs_3630; 3-methylcrotonyl-CoA carboxylase beta subunit: Mmcs_3631.
Step 7: 3-Methylglutaconyl-CoA <=> (S)-3-Hydroxy-3-methylglutaryl-CoA. Reaction R02085. No gene is listed for this step.
Step 8: (S)-3-Hydroxy-3-methylglutaryl-CoA <=> Acetoacetate. (S)-3-Hydroxy-3-methylglutaryl-CoA <=> Acetyl-CoA + Acetoacetate (R01360, EC 4.1.3.4). Catalysed by hydroxymethylglutaryl-CoA lyase: Mmcs_1588.

Menaquinone biosynthesis, chorismate (+ polyprenyl-PP) => menaquinol (module M00116, partly present)
Step 1: Chorismate <=> Isochorismate (R01717, EC 5.4.4.2). Catalysed by isochorismate synthase: Mmcs_1387.
Step 2: Isochorismate <=> 2-Succinyl-5-enolpyruvyl-6-hydroxy-3-cyclohexene-1-carboxylate. Isochorismate + 2-Oxoglutarate <=> 2-Succinyl-5-enolpyruvyl-6-hydroxy-3-cyclohexene-1-carboxylate + CO2 (R08165, EC 2.2.1.9). Catalysed by 2-succinyl-5-enolpyruvyl-6-hydroxy-3-cyclohexene-1-carboxylate synthase: Mmcs_0751.
Step 3: 2-Succinyl-5-enolpyruvyl-6-hydroxy-3-cyclohexene-1-carboxylate <=> (1R,6R)-6-Hydroxy-2-succinylcyclohexa-2,4-diene-1-carboxylate. Reaction R08166. No gene is listed for this step.
Step 4: (1R,6R)-6-Hydroxy-2-succinylcyclohexa-2,4-diene-1-carboxylate <=> 2-Succinylbenzoate. 2-Succinylbenzoate + H2O <=> (1R,6R)-6-Hydroxy-2-succinylcyclohexa-2,4-diene-1-carboxylate (R04031, EC 4.2.1.113). Catalysed by o-succinylbenzoate synthase: Mmcs_0744.
Step 5: 2-Succinylbenzoate <=> 2-Succinylbenzoyl-CoA. ATP + 2-Succinylbenzoate + CoA <=> AMP + Diphosphate + 2-Succinylbenzoyl-CoA (R04030, EC 6.2.1.26). Catalysed by o-succinylbenzoate---CoA ligase: Mmcs_0726.
Step 6: 2-Succinylbenzoyl-CoA <=> 1,4-Dihydroxy-2-naphthoyl-CoA. 2-Succinylbenzoyl-CoA <=> 1,4-Dihydroxy-2-naphthoyl-CoA + H2O (R07263, EC 4.1.3.36). Catalysed by naphthoate synthase: Mmcs_0735.
Step 7: 1,4-Dihydroxy-2-naphthoyl-CoA <=> 1,4-Dihydroxy-2-naphthoate. 1,4-Dihydroxy-2-naphthoyl-CoA + H2O <=> 1,4-Dihydroxy-2-naphthoate + CoA (R07262, EC 3.1.2.28). Catalysed by 1,4-dihydroxy-2-naphthoyl-CoA hydrolase: Mmcs_2808.
Step 8: 1,4-Dihydroxy-2-naphthoate + all-trans-Polyprenyl diphosphate <=> Demethylmenaquinol. all-trans-Polyprenyl diphosphate + 1,4-Dihydroxy-2-naphthoate <=> Demethylmenaquinol + Diphosphate + CO2 (R10757, EC 2.5.1.74). Catalysed by 1,4-dihydroxy-2-naphthoate polyprenyltransferase: Mmcs_0702.
Step 9: Demethylmenaquinol <=> Menaquinol. Demethylmenaquinol + S-Adenosyl-L-methionine <=> Menaquinol + S-Adenosyl-L-homocysteine (R09736, EC 2.1.1.163). Catalysed by demethylmenaquinone methyltransferase / 2-methoxy-6-polyprenyl-1,4-benzoquinol methylase: Mmcs_0763.

Methionine biosynthesis, aspartate => homoserine => methionine (module M00017, partly present)
Step 1: L-Aspartate <=> 4-Phospho-L-aspartate. Reaction R00480 (Mmcs_4889), as in step 1 of module M00016.
Step 2: 4-Phospho-L-aspartate <=> L-Aspartate 4-semialdehyde. Reaction R02291 (Mmcs_4888), as in step 2 of module M00016.
Step 3: L-Aspartate 4-semialdehyde <=> L-Homoserine. Reaction R01773 (Mmcs_3896), as in step 3 of module M00018. Alternatively: Reaction R01775 (Mmcs_3896), as in step 3 of module M00018.
Step 4: L-Homoserine <=> O-Succinyl-L-homoserine. Succinyl-CoA + L-Homoserine <=> CoA + O-Succinyl-L-homoserine (R01777, EC 2.3.1.46). Catalysed by homoserine O-acetyltransferase/O-succinyltransferase: Mmcs_0036, Mmcs_1207, Mmcs_5345.
Step 5: O-Succinyl-L-homoserine <=> L-Cystathionine. O-Succinyl-L-homoserine + L-Cysteine <=> L-Cystathionine + Succinate (R03260, EC 2.5.1.48). Catalysed by cystathionine gamma-synthase: Mmcs_4146.
Step 6: From the product of step 3: L-Homoserine <=> O-Phospho-L-homoserine. Reaction R01771 (Mmcs_3894), as in step 4 of module M00018.
Step 7: O-Phospho-L-homoserine <=> L-Cystathionine. Reaction R13363. No gene is listed for this step.
Step 8: L-Cystathionine <=> L-Homocysteine. Reaction R01286. No gene is listed for this step.
Step 9: L-Homocysteine <=> L-Methionine. 5-Methyltetrahydrofolate + L-Homocysteine <=> Tetrahydrofolate + L-Methionine (R00946, EC 2.1.1.13). Catalysed by 5-methyltetrahydrofolate--homocysteine methyltransferase: Mmcs_3149.

De novo pyrimidine biosynthesis, glutamine (+ PRPP) => UMP (module M00051, partly present)
Step 1: L-Glutamine <=> Carbamoyl phosphate. Reaction R00575 (Mmcs_2367, Mmcs_2366), as in step 2 of module M00978.
Step 2: Carbamoyl phosphate <=> N-Carbamoyl-L-aspartate. Carbamoyl phosphate + L-Aspartate <=> Orthophosphate + N-Carbamoyl-L-aspartate (R01397, EC 2.1.3.2). Catalysed by aspartate carbamoyltransferase catalytic subunit: Mmcs_2363.
Step 3: N-Carbamoyl-L-aspartate <=> (S)-Dihydroorotate. (S)-Dihydroorotate + H2O <=> N-Carbamoyl-L-aspartate (R01993, EC 3.5.2.3). Catalysed by dihydroorotase: Mmcs_2364.
Step 4: (S)-Dihydroorotate <=> Orotate. (S)-Dihydroorotate + Fumarate <=> Orotate + Succinate (R01867, EC 1.3.98.1). Catalysed by dihydroorotate dehydrogenase (fumarate): Mmcs_4864. Alternatively: (S)-Dihydroorotate + Quinone <=> Orotate + Hydroquinone (R01868, EC 1.3.5.2). Catalysed by dihydroorotate dehydrogenase: Mmcs_3162.
Step 5: Orotate + 5-Phospho-alpha-D-ribose 1-diphosphate <=> Orotidine 5'-phosphate. Orotidine 5'-phosphate + Diphosphate <=> Orotate + 5-Phospho-alpha-D-ribose 1-diphosphate (R01870, EC 2.4.2.10). Catalysed by orotate phosphoribosyltransferase: Mmcs_5123.
Step 6: Orotidine 5'-phosphate <=> UMP. Orotidine 5'-phosphate <=> UMP + CO2 (R00965, EC 4.1.1.23). Catalysed by orotidine-5'-phosphate decarboxylase: Mmcs_2368.

Tryptophan biosynthesis, chorismate => tryptophan (module M00023, partly present)
Step 1: Chorismate <=> Anthranilate. Chorismate + Ammonia <=> Anthranilate + Pyruvate + H2O (R00985, EC 4.1.3.27). Catalysed by anthranilate synthase component I: Mmcs_3053. Alternatively: Chorismate + L-Glutamine <=> Anthranilate + Pyruvate + L-Glutamate (R00986, EC 4.1.3.27). Catalysed by anthranilate synthase component I: Mmcs_3053.
Step 2: Anthranilate <=> N-(5-Phospho-D-ribosyl)anthranilate. N-(5-Phospho-D-ribosyl)anthranilate + Diphosphate <=> Anthranilate + 5-Phospho-alpha-D-ribose 1-diphosphate (R01073, EC 2.4.2.18). Catalysed by anthranilate phosphoribosyltransferase: Mmcs_3290.
Step 3: N-(5-Phospho-D-ribosyl)anthranilate <=> 1-(2-Carboxyphenylamino)-1-deoxy-D-ribulose 5-phosphate (R03509, EC 5.3.1.24). Catalysed by phosphoribosyl isomerase A: Mmcs_3059.
Step 4: 1-(2-Carboxyphenylamino)-1-deoxy-D-ribulose 5-phosphate <=> Indoleglycerol phosphate. 1-(2-Carboxyphenylamino)-1-deoxy-D-ribulose 5-phosphate <=> Indoleglycerol phosphate + CO2 + H2O (R03508, EC 4.1.1.48). Catalysed by indole-3-glycerol phosphate synthase: Mmcs_3051.
Step 5: Indoleglycerol phosphate <=> L-Tryptophan. L-Serine + Indoleglycerol phosphate <=> L-Tryptophan + D-Glyceraldehyde 3-phosphate + H2O (R02722, EC 4.2.1.20). Catalysed by tryptophan synthase alpha chain: Mmcs_3049; tryptophan synthase beta chain: Mmcs_3050; tryptophan synthase beta chain: Mmcs_2591.

F420 biosynthesis, archaea (module M00378, partly present)
Step 1: 5-Amino-6-(1-D-ribitylamino)uracil <=> 5-Amino-5-(4-hydroxybenzyl)-6-(D-ribitylimino)-5,6-dihydrouracil. 5-Amino-6-(1-D-ribitylamino)uracil + L-Tyrosine + S-Adenosyl-L-methionine <=> 5-Amino-5-(4-hydroxybenzyl)-6-(D-ribitylimino)-5,6-dihydrouracil + Iminoglycine + L-Methionine + 5'-Deoxyadenosine (R12161, EC 2.5.1.147). Catalysed by FO synthase: Mmcs_4032.
Step 2: 5-Amino-5-(4-hydroxybenzyl)-6-(D-ribitylimino)-5,6-dihydrouracil <=> 7,8-Didemethyl-8-hydroxy-5-deazariboflavin. 5-Amino-5-(4-hydroxybenzyl)-6-(D-ribitylimino)-5,6-dihydrouracil + S-Adenosyl-L-methionine <=> 7,8-Didemethyl-8-hydroxy-5-deazariboflavin + Ammonia + L-Methionine + 5'-Deoxyadenosine (R12162, EC 4.3.1.32). Catalysed by FO synthase: Mmcs_4032.
Step 3: New starting compound: (2S)-2-Phospholactate <=> (2S)-Lactyl-2-diphospho-5'-guanosine. (2S)-2-Phospholactate + GTP <=> (2S)-Lactyl-2-diphospho-5'-guanosine + Diphosphate (R09397, EC 2.7.7.68). Catalysed by 2-phospho-L-lactate/phosphoenolpyruvate guanylyltransferase: Mmcs_1926.
Step 4: (2S)-Lactyl-2-diphospho-5'-guanosine + 7,8-Didemethyl-8-hydroxy-5-deazariboflavin <=> Coenzyme F420-0. 7,8-Didemethyl-8-hydroxy-5-deazariboflavin + (2S)-Lactyl-2-diphospho-5'-guanosine <=> Coenzyme F420-0 + GMP (R09398, EC 2.7.8.28). Catalysed by LPPG:FO 2-phospho-L-lactate transferase: Mmcs_1324.
Step 5: Coenzyme F420-0 <=> Coenzyme F420-1. Coenzyme F420-0 + GTP + L-Glutamate <=> Coenzyme F420-1 + GDP + Orthophosphate (R09399, EC 6.3.2.31). Catalysed by dehydro coenzyme F420 reductase / coenzyme F420-0:L-glutamate ligase / coenzyme F420-1:gamma-L-glutamate ligase: Mmcs_1323.
Step 6: Coenzyme F420-1 <=> Coenzyme F420. Coenzyme F420-1 + GTP + L-Glutamate <=> Coenzyme F420 + GDP + Orthophosphate (R09400, EC 6.3.2.34). Catalysed by dehydro coenzyme F420 reductase / coenzyme F420-0:L-glutamate ligase / coenzyme F420-1:gamma-L-glutamate ligase: Mmcs_1323.

Glyoxylate cycle (module M00012, partly present)
Step 1: Acetyl-CoA + Oxaloacetate <=> Citrate. Reaction R00351 (Mmcs_4456, Mmcs_4459), as in step 1 of module M00009.
Step 2: Citrate <=> cis-Aconitate. Reaction R01325 (Mmcs_2449), as in step 2 of module M00009.
Step 3: cis-Aconitate <=> Isocitrate. Reaction R01900 (Mmcs_2449), as in step 2 of module M00009.
Step 4: Isocitrate <=> Glyoxylate. Isocitrate <=> Succinate + Glyoxylate (R00479, EC 4.1.3.1). Catalysed by isocitrate/methylisocitrate lyase: Mmcs_0187, Mmcs_0636.
Step 5: Acetyl-CoA + Glyoxylate <=> (S)-Malate. (S)-Malate + CoA <=> Acetyl-CoA + H2O + Glyoxylate (R00472, EC 2.3.3.9). Catalysed by malate synthase: Mmcs_2817.
Step 6: (S)-Malate <=> Oxaloacetate. Reaction R00342. No gene is listed for this step.

Trehalose biosynthesis, D-glucose-1P => trehalose (module M00565, partly present)
Step 1: D-Glucose 1-phosphate <=> ADP-glucose. Reaction R00948 (Mmcs_4000), as in step 3 of module M00854.
Step 2: ADP-glucose <=> Amylose. Reaction R02421. No gene is listed for this step.
Step 3: Amylose <=> Starch. Reaction R02110 (Mmcs_3861, Mmcs_1868), as in step 5 of module M00854.
Step 4: Starch <=> Maltodextrin. Starch + n H2O <=> (n+1) Maltodextrin (R11261, EC 3.2.1.68). Catalysed by isoamylase: Mmcs_3080, Mmcs_5115.
Step 5: Maltodextrin <=> 1-alpha-D-[(1->4)-alpha-D-Glucosyl](n-1)-alpha-D-glucopyranoside (R01824, EC 5.4.99.15). Catalysed by (1->4)-alpha-D-glucan 1-alpha-D-glucosylmutase: Mmcs_3081.
Step 6: 1-alpha-D-[(1->4)-alpha-D-Glucosyl](n-1)-alpha-D-glucopyranoside <=> alpha,alpha-Trehalose. 1-alpha-D-[(1->4)-alpha-D-Glucosyl](n-1)-alpha-D-glucopyranoside + H2O <=> alpha,alpha-Trehalose + Maltodextrin (R11256, EC 3.2.1.141). Catalysed by maltooligosyltrehalose trehalohydrolase: Mmcs_3082.

Thiamine biosynthesis, prokaryotes, AIR (+ DXP/glycine) => TMP/TPP (module M00895, partly present)
Step 1: Sulfur-carrier protein <=> Adenylyl-[sulfur-carrier protein]. Reaction R07459. No gene is listed for this step.
Step 2: Adenylyl-[sulfur-carrier protein] <=> Thiocarboxy-[sulfur-carrier protein]. Reaction R07461. No gene is listed for this step.
Step 3: New starting compound: Glycine <=> Iminoglycine. Glycine + Oxygen <=> Iminoglycine + Hydrogen peroxide (R07463, EC 1.4.3.19). Catalysed by glycine oxidase: Mmcs_0545.
Step 4: 1-Deoxy-D-xylulose 5-phosphate + Iminoglycine + Thiocarboxy-[sulfur-carrier protein] <=> 2-[(2R,5Z)-2-Carboxy-4-methylthiazol-5(2H)-ylidene]ethyl phosphate. 1-Deoxy-D-xylulose 5-phosphate + Iminoglycine + Thiocarboxy-[sulfur-carrier protein] <=> 2-[(2R,5Z)-2-Carboxy-4-methylthiazol-5(2H)-ylidene]ethyl phosphate + Sulfur-carrier protein + 2 H2O (R10247, EC 2.8.1.10). Catalysed by thiazole synthase: Mmcs_0547.
Step 5: 2-[(2R,5Z)-2-Carboxy-4-methylthiazol-5(2H)-ylidene]ethyl phosphate <=> 2-(2-Carboxy-4-methylthiazol-5-yl)ethyl phosphate. Reaction R09977. No gene is listed for this step.
Step 6: New starting compound: Aminoimidazole ribotide <=> 4-Amino-2-methyl-5-(phosphooxymethyl)pyrimidine. Reaction R03472. No gene is listed for this step.
Step 7: 4-Amino-2-methyl-5-(phosphooxymethyl)pyrimidine <=> 4-Amino-5-hydroxymethyl-2-methylpyrimidine diphosphate. ATP + 4-Amino-2-methyl-5-(phosphooxymethyl)pyrimidine <=> ADP + 4-Amino-5-hydroxymethyl-2-methylpyrimidine diphosphate (R04509, EC 2.7.4.7). Catalysed by hydroxymethylpyrimidine/phosphomethylpyrimidine kinase: Mmcs_0564.
Step 8: 4-Amino-5-hydroxymethyl-2-methylpyrimidine diphosphate + 2-(2-Carboxy-4-methylthiazol-5-yl)ethyl phosphate <=> Thiamin monophosphate. 4-Amino-5-hydroxymethyl-2-methylpyrimidine diphosphate + 2-(2-Carboxy-4-methylthiazol-5-yl)ethyl phosphate <=> Thiamin monophosphate + Diphosphate + CO2 (R10712, EC 2.5.1.3). Catalysed by thiamine-phosphate pyrophosphorylase: Mmcs_0544.
Step 9: Thiamin monophosphate <=> Thiamin diphosphate. ATP + Thiamin monophosphate <=> ADP + Thiamin diphosphate (R00617, EC 2.7.4.16). Catalysed by thiamine-monophosphate kinase: Mmcs_1932.

Methylcitrate cycle (module M00982, partly present)
Step 1: Oxaloacetate + Propanoyl-CoA <=> 2-Methylcitrate. Reaction R00931. No gene is listed for this step.
Step 2: 2-Methylcitrate <=> 2-Methyl-trans-aconitate. Reaction R11263. No gene is listed for this step.
Step 3: 2-Methyl-trans-aconitate <=> (Z)-But-2-ene-1,2,3-tricarboxylate. Reaction R11264. No gene is listed for this step.
Step 4: (Z)-But-2-ene-1,2,3-tricarboxylate <=> (2S,3R)-3-Hydroxybutane-1,2,3-tricarboxylate. (2S,3R)-3-Hydroxybutane-1,2,3-tricarboxylate <=> (Z)-But-2-ene-1,2,3-tricarboxylate + H2O (R04425, EC 4.2.1.99). Catalysed by aconitate hydratase A / 2-methylisocitrate dehydratase: Mmcs_2449.
Step 5: (2S,3R)-3-Hydroxybutane-1,2,3-tricarboxylate <=> Succinate. (2S,3R)-3-Hydroxybutane-1,2,3-tricarboxylate <=> Pyruvate + Succinate (R00409, EC 4.1.3.30). Catalysed by isocitrate/methylisocitrate lyase: Mmcs_0187, Mmcs_0636.
Step 6: Succinate <=> Fumarate. Reaction R02164 (Mmcs_0253, Mmcs_1228, Mmcs_1635, Mmcs_0252, Mmcs_1227, Mmcs_1230, Mmcs_1229), as in step 8 of module M00009.
Step 7: Fumarate <=> (S)-Malate. Reaction R01082 (Mmcs_4122), as in step 9 of module M00009.
Step 8: (S)-Malate <=> Oxaloacetate. Reaction R00361 (Mmcs_2069), as in step 10 of module M00009.

Purine degradation, xanthine => urea (module M00546, partly present)
Step 1: Xanthine <=> Urate. Reaction R02103 (Mmcs_0437, Mmcs_0438, Mmcs_0439), as in step 7 of module M00958.
Step 2: Urate <=> 5-Hydroxyisourate. Reaction R02106 or R09514. No gene is listed for this step.
Step 3: 5-Hydroxyisourate <=> 5-Hydroxy-2-oxo-4-ureido-2,5-dihydro-1H-imidazole-5-carboxylate. Reaction R06601. No gene is listed for this step.
Step 4: 5-Hydroxy-2-oxo-4-ureido-2,5-dihydro-1H-imidazole-5-carboxylate <=> (S)-Allantoin. 5-Hydroxy-2-oxo-4-ureido-2,5-dihydro-1H-imidazole-5-carboxylate <=> (S)-Allantoin + CO2 (R06604, EC 4.1.1.97). Catalysed by 2-oxo-4-hydroxy-4-carboxy-5-ureidoimidazoline decarboxylase: Mmcs_4780.
Step 5: (S)-Allantoin <=> Allantoate. (S)-Allantoin + H2O <=> Allantoate (R02425, EC 3.5.2.5). Catalysed by allantoinase: Mmcs_2039.
Step 6: Allantoate <=> Urea. Allantoate + H2O <=> (S)-Ureidoglycolate + Urea (R02422, EC 3.5.3.4). Catalysed by allantoicase: Mmcs_4781.

Benzoate degradation, benzoate => catechol / methylbenzoate => methylcatechol (module M00551, partly present)
Step 1: Benzoate <=> (1R,6S)-1,6-Dihydroxycyclohexa-2,4-diene-1-carboxylate. Benzoate + NADH + H+ + Oxygen <=> (1R,6S)-1,6-Dihydroxycyclohexa-2,4-diene-1-carboxylate + NAD+ (R05621, EC 1.14.12.10). Catalysed by benzoate/toluate 1,2-dioxygenase subunit alpha: Mmcs_1373; benzoate/toluate 1,2-dioxygenase subunit beta: Mmcs_1372; benzoate/toluate 1,2-dioxygenase reductase component: Mmcs_1371.
Step 2: (1R,6S)-1,6-Dihydroxycyclohexa-2,4-diene-1-carboxylate <=> Catechol. Reaction R00813. No gene is listed for this step.
Step 3: New starting compound: Toluate <=> cis-1,2-Dihydroxy-4-methylcyclohexa-3,5-diene-1-carboxylate. Toluate + Oxygen + NADH + H+ <=> cis-1,2-Dihydroxy-4-methylcyclohexa-3,5-diene-1-carboxylate + NAD+ (R05290, EC 1.14.12.-). Catalysed by benzoate/toluate 1,2-dioxygenase subunit alpha: Mmcs_1373; benzoate/toluate 1,2-dioxygenase subunit beta: Mmcs_1372; benzoate/toluate 1,2-dioxygenase reductase component: Mmcs_1371.
Step 4: cis-1,2-Dihydroxy-4-methylcyclohexa-3,5-diene-1-carboxylate <=> 4-Methylcatechol. Reaction R05292. No gene is listed for this step.
Step 5: New starting compound: o-Toluate <=> 1,2-Dihydroxy-6-methylcyclohexa-3,5-dienecarboxylate. o-Toluate + Oxygen + NADH + H+ <=> 1,2-Dihydroxy-6-methylcyclohexa-3,5-dienecarboxylate + NAD+ (R05428, EC 1.14.12.-). Catalysed by benzoate/toluate 1,2-dioxygenase subunit alpha: Mmcs_1373; benzoate/toluate 1,2-dioxygenase subunit beta: Mmcs_1372; benzoate/toluate 1,2-dioxygenase reductase component: Mmcs_1371.
Step 6: 1,2-Dihydroxy-6-methylcyclohexa-3,5-dienecarboxylate <=> 2,3-Dihydroxytoluene. Reaction R05314. No gene is listed for this step.
Step 7: New starting compound: m-Methylbenzoate <=> 1,6-Dihydroxy-5-methylcyclohexa-2,4-dienecarboxylate. m-Methylbenzoate + NADH + Oxygen + H+ <=> 1,6-Dihydroxy-5-methylcyclohexa-2,4-dienecarboxylate + NAD+ (R05665, EC 1.14.12.-). Catalysed by benzoate/toluate 1,2-dioxygenase subunit alpha: Mmcs_1373; benzoate/toluate 1,2-dioxygenase subunit beta: Mmcs_1372; benzoate/toluate 1,2-dioxygenase reductase component: Mmcs_1371.
Step 8: 1,6-Dihydroxy-5-methylcyclohexa-2,4-dienecarboxylate <=> 2,3-Dihydroxytoluene. Reaction R05309. No gene is listed for this step.
